Metabolic pathways - Gemmatimonas groenlandica (part 2 of 5)
KEGG pathway ggr01100
Organism: Gemmatimonas groenlandica (Prokaryotes > Bacteria > Gemmatimonadota > Gemmatimonas)
Genes are placed on KEGG's reference pathway by orthology. The organism may not use every step.
Only part of this genome's gene assignments is listed here.

## Gluconeogenesis, oxaloacetate => fructose-6P (module M00003, complete in this genome)
(8) D-Fructose 1,6-bisphosphate <=> D-Fructose 6-phosphate. D-Fructose 1,6-bisphosphate + H2O <=> D-Fructose 6-phosphate + Orthophosphate (R00762, EC 3.1.3.11). Catalysed by fructose-1,6-bisphosphatase I / sedoheptulose-1,7-bisphosphatase: HKW67_18620; fructose-1,6-bisphosphatase I: fbp (HKW67_07070).

## Pentose phosphate pathway, oxidative phase, glucose-6P => ribulose-5P (module M00006, complete in this genome)
(1) beta-D-Glucose 6-phosphate <=> D-Glucono-1,5-lactone 6-phosphate. beta-D-Glucose 6-phosphate + NADP+ <=> D-Glucono-1,5-lactone 6-phosphate + NADPH + H+ (R02736, EC 1.1.1.363, 1.1.1.49). Catalysed by glucose-6-phosphate 1-dehydrogenase: zwf (HKW67_00190). Alternatively: beta-D-Glucose 6-phosphate + NAD+ <=> D-Glucono-1,5-lactone 6-phosphate + NADH + H+ (R10907, EC 1.1.1.363). Catalysed by glucose-6-phosphate 1-dehydrogenase: zwf.
(2) D-Glucono-1,5-lactone 6-phosphate <=> 6-Phospho-D-gluconate. D-Glucono-1,5-lactone 6-phosphate + H2O <=> 6-Phospho-D-gluconate (R02035, EC 3.1.1.31). Catalysed by 6-phosphogluconolactonase: pgl (HKW67_00200).
(3) 6-Phospho-D-gluconate <=> D-Ribulose 5-phosphate. 6-Phospho-D-gluconate + NADP+ <=> D-Ribulose 5-phosphate + CO2 + NADPH + H+ (R01528, EC 1.1.1.44). Catalysed by 6-phosphogluconate dehydrogenase: gnd (HKW67_00185). Alternatively: 6-Phospho-D-gluconate + NAD+ <=> D-Ribulose 5-phosphate + CO2 + NADH + H+ (R10221, EC 1.1.1.343). Catalysed by 6-phosphogluconate dehydrogenase: gnd.

## Adenine ribonucleotide biosynthesis, IMP => ADP,ATP (module M00049, complete in this genome)
(1) IMP <=> N6-(1,2-Dicarboxyethyl)-AMP. GTP + IMP + L-Aspartate <=> GDP + Orthophosphate + N6-(1,2-Dicarboxyethyl)-AMP (R01135, EC 6.3.4.4). Catalysed by adenylosuccinate synthase: HKW67_10360.
(2) N6-(1,2-Dicarboxyethyl)-AMP <=> AMP. N6-(1,2-Dicarboxyethyl)-AMP <=> Fumarate + AMP (R01083, EC 4.3.2.2). Catalysed by adenylosuccinate lyase: HKW67_05360.
(3) AMP <=> ADP. ATP + AMP <=> 2 ADP (R00127, EC 2.7.4.3). Catalysed by adenylate kinase: HKW67_10410.
(4) ADP <=> ATP. ATP + NDP <=> ADP + Nucleoside triphosphate (R00331, EC 2.7.4.6). Catalysed by nucleoside-diphosphate kinase: ndk.

## Citrate cycle, second carbon oxidation, 2-oxoglutarate => oxaloacetate (module M00011, complete in this genome)
(1) 2-Oxoglutarate + Enzyme N6-(lipoyl)lysine => [Dihydrolipoyllysine-residue succinyltransferase] S-succinyldihydrolipoyllysine. Reaction R00621 then R03316 or R01700.
(2) [Dihydrolipoyllysine-residue succinyltransferase] S-succinyldihydrolipoyllysine => Succinyl-CoA + Enzyme N6-(dihydrolipoyl)lysine. Succinyl-CoA + Enzyme N6-(dihydrolipoyl)lysine <=> CoA + [Dihydrolipoyllysine-residue succinyltransferase] S-succinyldihydrolipoyllysine (R02570, EC 2.3.1.61). Catalysed by 2-oxoglutarate dehydrogenase E2 component (dihydrolipoamide succinyltransferase): HKW67_04355.
(3) Enzyme N6-(dihydrolipoyl)lysine <=> Enzyme N6-(lipoyl)lysine. Enzyme N6-(dihydrolipoyl)lysine + NAD+ <=> Enzyme N6-(lipoyl)lysine + NADH + H+ (R07618, EC 1.8.1.4). Catalysed by dihydrolipoyl dehydrogenase: lpdA (HKW67_11210), lpdA (HKW67_12680).
- Alternative to steps 1-2: 2-Oxoglutarate <=> Succinyl-CoA. 2 Reduced ferredoxin + Succinyl-CoA + CO2 + 2 H+ <=> 2 Oxidized ferredoxin + 2-Oxoglutarate + CoA (R01197, EC 1.2.7.11, 1.2.7.3). Catalysed by 2-oxoglutarate/2-oxoacid ferredoxin oxidoreductase subunit alpha: HKW67_17655; 2-oxoglutarate/2-oxoacid ferredoxin oxidoreductase subunit beta: HKW67_17650.
(4) Succinyl-CoA <=> Succinate. ATP + Succinate + CoA <=> ADP + Orthophosphate + Succinyl-CoA (R00405, EC 6.2.1.5). Catalysed by succinyl-CoA synthetase alpha subunit: sucD (HKW67_05820); succinyl-CoA synthetase beta subunit: sucC (HKW67_05815).
(5) Succinate <=> Fumarate. Reaction R02164.
(6) Fumarate <=> (S)-Malate. Reaction R01082.
(7) (S)-Malate <=> Oxaloacetate. (S)-Malate + NAD+ <=> Oxaloacetate + NADH + H+ (R00342, EC 1.1.1.37). Catalysed by malate dehydrogenase: mdh (HKW67_05700).

## Glycine cleavage system (module M00621, complete in this genome)
(1) Glycine + Lipoylprotein <=> [Protein]-S8-aminomethyldihydrolipoyllysine + CO2 (R03425, EC 1.4.4.2). Catalysed by glycine cleavage system P protein (glycine dehydrogenase): gcvP (HKW67_11125).
(2) [Protein]-S8-aminomethyldihydrolipoyllysine + Tetrahydrofolate <=> Dihydrolipoylprotein + 5,10-Methylenetetrahydrofolate + Ammonia (R04125, EC 2.1.2.10). Catalysed by glycine cleavage system T protein (aminomethyltransferase): gcvT (HKW67_01965).
(3) Dihydrolipoylprotein <=> Lipoylprotein. Dihydrolipoylprotein + NAD+ <=> Lipoylprotein + NADH + H+ (R03815, EC 1.8.1.4). Catalysed by dihydrolipoyl dehydrogenase: lpdA.
(4) From the substrate of step 2: Glycine + Tetrahydrofolate <=> Ammonia + 5,10-Methylenetetrahydrofolate. Glycine + Tetrahydrofolate + NAD+ <=> 5,10-Methylenetetrahydrofolate + Ammonia + CO2 + NADH + H+ (R01221, EC 1.4.1.27). Catalysed by glycine cleavage system P protein (glycine dehydrogenase): gcvP; dihydrolipoyl dehydrogenase: lpdA; glycine cleavage system T protein (aminomethyltransferase): gcvT; glycine cleavage system H protein: gcvH (HKW67_11120).

## Lipoic acid biosynthesis, plants and bacteria, octanoyl-ACP => dihydrolipoyl-E2/H (module M00881, complete in this genome)
(1) Octanoyl-[acp] <=> [Lipoyl-carrier protein E2]-N6-octanoyl-L-lysine. Octanoyl-[acp] + Lipoyl-carrier protein E2 <=> [Lipoyl-carrier protein E2]-N6-octanoyl-L-lysine + Acyl-carrier protein (R12427, EC 2.3.1.181). Catalysed by lipoyl(octanoyl) transferase: lipB (HKW67_11215).
(2) [Lipoyl-carrier protein E2]-N6-octanoyl-L-lysine <=> Enzyme N6-(dihydrolipoyl)lysine. [Lipoyl-carrier protein E2]-N6-octanoyl-L-lysine + [Fe-S] cluster scaffold protein carrying a [4Fe-4S]2+ cluster + 2 S-Adenosyl-L-methionine + 2 Reduced [2Fe-2S] ferredoxin + 8 H+ <=> Enzyme N6-(dihydrolipoyl)lysine + [Fe-S] cluster scaffold protein + 2 Hydrogen sulfide + 4 Fe2+ + 2 L-Methionine + 2 5'-Deoxyadenosine + 2 Oxidized [2Fe-2S] ferredoxin (R12423, EC 2.8.1.8). Catalysed by lipoyl synthase: lipA (HKW67_11185).
(3) From the substrate of step 1: Octanoyl-[acp] <=> [Glycine cleavage system H]-N6-octanoyl-L-lysine. Octanoyl-[acp] + Glycine cleavage system H <=> [Glycine cleavage system H]-N6-octanoyl-L-lysine + Acyl-carrier protein (R12428, EC 2.3.1.181). Catalysed by lipoyl(octanoyl) transferase: lipB.
(4) [Glycine cleavage system H]-N6-octanoyl-L-lysine <=> Dihydrolipoylprotein. [Glycine cleavage system H]-N6-octanoyl-L-lysine + [Fe-S] cluster scaffold protein carrying a [4Fe-4S]2+ cluster + 2 S-Adenosyl-L-methionine + 2 Reduced [2Fe-2S] ferredoxin + 8 H+ <=> Dihydrolipoylprotein + [Fe-S] cluster scaffold protein + 2 Hydrogen sulfide + 4 Fe2+ + 2 L-Methionine + 2 5'-Deoxyadenosine + 2 Oxidized [2Fe-2S] ferredoxin (R12424, EC 2.8.1.8). Catalysed by lipoyl synthase: lipA.

## Tyrosine biosynthesis, chorismate => HPP => tyrosine (module M00025, complete in this genome)
(1) Chorismate <=> Prephenate (R01715, EC 5.4.99.5). Catalysed by chorismate mutase / prephenate dehydrogenase: tyrA (HKW67_07045).
(2) Prephenate <=> 3-(4-Hydroxyphenyl)pyruvate. Prephenate + NAD+ <=> 3-(4-Hydroxyphenyl)pyruvate + CO2 + NADH + H+ (R01728, EC 1.3.1.12). Catalysed by chorismate mutase / prephenate dehydrogenase: tyrA.
(3) 3-(4-Hydroxyphenyl)pyruvate <=> L-Tyrosine. L-Tyrosine + 2-Oxoglutarate <=> 3-(4-Hydroxyphenyl)pyruvate + L-Glutamate (R00734, EC 2.6.1.1, 2.6.1.57, 2.6.1.9). Catalysed by aspartate aminotransferase: HKW67_11090; histidinol-phosphate aminotransferase: HKW67_14785, HKW67_16435, HKW67_17725; aromatic-amino-acid transaminase: HKW67_15345.

## Histidine degradation, histidine => N-formiminoglutamate => glutamate (module M00045, complete in this genome)
(1) L-Histidine <=> Urocanate. L-Histidine <=> Urocanate + Ammonia (R01168, EC 4.3.1.3). Catalysed by histidine ammonia-lyase: hutH (HKW67_04650).
(2) Urocanate <=> 4-Imidazolone-5-propanoate. 4-Imidazolone-5-propanoate <=> Urocanate + H2O (R02914, EC 4.2.1.49). Catalysed by urocanate hydratase: hutU (HKW67_04655).
(3) 4-Imidazolone-5-propanoate <=> N-Formimino-L-glutamate. Reaction R02288.
(4) N-Formimino-L-glutamate <=> N-Formyl-L-glutamate. Reaction R02286.
(5) N-Formyl-L-glutamate <=> L-Glutamate. Reaction R00525.
- Alternative to steps 4-5: N-Formimino-L-glutamate <=> L-Glutamate. 5-Formiminotetrahydrofolate + L-Glutamate <=> Tetrahydrofolate + N-Formimino-L-glutamate (R02287, EC 2.1.2.5). Catalysed by glutamate formiminotransferase / formiminotetrahydrofolate cyclodeaminase: ftcD (HKW67_10395).

## Coenzyme A biosynthesis, pantothenate => CoA (module M00120, complete in this genome)
(1) Pantothenate <=> D-4'-Phosphopantothenate. Reaction R03018.
(2) D-4'-Phosphopantothenate <=> (R)-4'-Phosphopantothenoyl-L-cysteine. CTP + D-4'-Phosphopantothenate + L-Cysteine <=> CMP + Diphosphate + (R)-4'-Phosphopantothenoyl-L-cysteine (R04231, EC 6.3.2.5). Catalysed by phosphopantothenoylcysteine decarboxylase / phosphopantothenate---cysteine ligase: coaBC (HKW67_05610).
(3) (R)-4'-Phosphopantothenoyl-L-cysteine <=> Pantetheine 4'-phosphate. (R)-4'-Phosphopantothenoyl-L-cysteine <=> Pantetheine 4'-phosphate + CO2 (R03269, EC 4.1.1.36). Catalysed by phosphopantothenoylcysteine decarboxylase / phosphopantothenate---cysteine ligase: coaBC.
(4) Pantetheine 4'-phosphate <=> Dephospho-CoA. ATP + Pantetheine 4'-phosphate <=> Diphosphate + Dephospho-CoA (R03035, EC 2.7.7.3). Catalysed by pantetheine-phosphate adenylyltransferase: coaD (HKW67_04915).
(5) Dephospho-CoA <=> CoA. Reaction R00130.

## Arginine biosynthesis, ornithine => arginine (module M00844, complete in this genome)
(1) Carbamoyl phosphate + L-Ornithine <=> L-Citrulline. Carbamoyl phosphate + L-Ornithine <=> Orthophosphate + L-Citrulline (R01398, EC 2.1.3.3). Catalysed by ornithine carbamoyltransferase: argF (HKW67_01955).
(2) L-Citrulline + L-Aspartate <=> N-(L-Arginino)succinate. ATP + L-Citrulline + L-Aspartate <=> AMP + Diphosphate + N-(L-Arginino)succinate (R01954, EC 6.3.4.5). Catalysed by argininosuccinate synthase: argG (HKW67_14950).
(3) N-(L-Arginino)succinate <=> L-Arginine + Fumarate. N-(L-Arginino)succinate <=> Fumarate + L-Arginine (R01086, EC 4.3.2.1). Catalysed by argininosuccinate lyase: argH (HKW67_14705).

## GDP-D-Rha biosynthesis, GDP-Man => GDP-D-Rha (module M01018, complete in this genome)
(1) GDP-mannose <=> GDP-4-dehydro-6-deoxy-D-mannose. GDP-mannose <=> GDP-4-dehydro-6-deoxy-D-mannose + H2O (R00888, EC 4.2.1.47). Catalysed by GDPmannose 4,6-dehydratase: gmd (HKW67_04480).
(2) GDP-4-dehydro-6-deoxy-D-mannose <=> GDP-6-deoxy-D-mannose. GDP-6-deoxy-D-mannose + NAD+ <=> GDP-4-dehydro-6-deoxy-D-mannose + NADH + H+ (R03397, EC 1.1.1.281). Catalysed by GDP-4-dehydro-6-deoxy-D-mannose reductase: HKW67_04485. Alternatively: GDP-6-deoxy-D-mannose + NADP+ <=> GDP-4-dehydro-6-deoxy-D-mannose + NADPH + H+ (R03399, EC 1.1.1.281). Catalysed by GDP-4-dehydro-6-deoxy-D-mannose reductase: HKW67_04485.

## CMP-KDO biosynthesis, ribulose-5P => CMP-KDO (module M00063, complete in this genome)
(1) D-Ribulose 5-phosphate <=> D-Arabinose 5-phosphate. Reaction R01530.
(2) D-Arabinose 5-phosphate <=> 3-Deoxy-D-manno-octulosonate 8-phosphate. 3-Deoxy-D-manno-octulosonate 8-phosphate + Orthophosphate <=> Phosphoenolpyruvate + D-Arabinose 5-phosphate + H2O (R03254, EC 2.5.1.55). Catalysed by 2-dehydro-3-deoxyphosphooctonate aldolase (KDO 8-P synthase): kdsA (HKW67_05925).
(3) 3-Deoxy-D-manno-octulosonate 8-phosphate <=> 3-Deoxy-D-manno-octulosonate. Reaction R03350.
(4) 3-Deoxy-D-manno-octulosonate <=> CMP-3-deoxy-D-manno-octulosonate. CTP + 3-Deoxy-D-manno-octulosonate <=> Diphosphate + CMP-3-deoxy-D-manno-octulosonate (R03351, EC 2.7.7.38). Catalysed by 3-deoxy-manno-octulosonate cytidylyltransferase (CMP-KDO synthetase): kdsB (HKW67_05915).

## Cysteine biosynthesis, homocysteine + serine => cysteine (module M00338, complete in this genome)
(1) L-Serine + L-Homocysteine <=> L-Cystathionine. L-Serine + L-Homocysteine <=> L-Cystathionine + H2O (R01290, EC 4.2.1.22). Catalysed by cystathionine beta-synthase: HKW67_15895.
(2) L-Cystathionine <=> L-Cysteine. L-Cystathionine + H2O <=> L-Cysteine + Ammonia + 2-Oxobutanoate (R01001, EC 4.4.1.1). Catalysed by cystathionine gamma-lyase: HKW67_02330.

## Phosphate acetyltransferase-acetate kinase pathway, acetyl-CoA => acetate (module M00579, complete in this genome)
(1) Acetyl-CoA <=> Acetyl phosphate. Acetyl-CoA + Orthophosphate <=> CoA + Acetyl phosphate (R00230, EC 2.3.1.8). Catalysed by phosphate acetyltransferase: HKW67_04920.
(2) Acetyl phosphate <=> Acetate. ATP + Acetate <=> ADP + Acetyl phosphate (R00315, EC 2.7.2.1). Catalysed by acetate kinase: HKW67_03120.

## Phosphatidylethanolamine (PE) biosynthesis, PA => PS => PE (module M00093, complete in this genome)
(1) Phosphatidate <=> CDP-diacylglycerol. Reaction R01799.
(2) CDP-diacylglycerol <=> Phosphatidylserine. CDP-diacylglycerol + L-Serine <=> CMP + Phosphatidylserine (R01800, EC 2.7.8.8). Catalysed by CDP-diacylglycerol---serine O-phosphatidyltransferase: pssA (HKW67_05345).
(3) Phosphatidylserine <=> Phosphatidylethanolamine. Phosphatidylserine <=> Phosphatidylethanolamine + CO2 (R02055, EC 4.1.1.65). Catalysed by phosphatidylserine decarboxylase: psd (HKW67_09670).

## UDP-GlcA/GalA biosynthesis, UDP-Glc => UDP-GlcA => UDP-GalA (module M00999, complete in this genome)
(1) UDP-glucose <=> UDP-glucuronate. UDP-glucose + H2O + 2 NAD+ <=> UDP-glucuronate + 2 NADH + 2 H+ (R00286, EC 1.1.1.22). Catalysed by UDPglucose 6-dehydrogenase: HKW67_00655.
(2) UDP-glucuronate <=> UDP-D-galacturonate (R01385, EC 5.1.3.6). Catalysed by UDP-glucuronate 4-epimerase: HKW67_00660.

## Pentose phosphate pathway (Pentose phosphate cycle) (module M00004, partly present)
(1) beta-D-Glucose 6-phosphate <=> D-Glucono-1,5-lactone 6-phosphate. Reaction R02736 (zwf), as in step 1 of module M00006. Alternatively: Reaction R10907 (zwf), as in step 1 of module M00006.
(2) D-Glucono-1,5-lactone 6-phosphate <=> 6-Phospho-D-gluconate. Reaction R02035 (pgl), as in step 2 of module M00006.
(3) 6-Phospho-D-gluconate <=> D-Ribulose 5-phosphate. Reaction R01528 (gnd), as in step 3 of module M00006. Alternatively: Reaction R10221 (gnd), as in step 3 of module M00006.
(4) D-Ribulose 5-phosphate <=> D-Xylulose 5-phosphate. Reaction R01529.
(5) From the product of step 3: D-Ribulose 5-phosphate <=> D-Ribose 5-phosphate. D-Ribose 5-phosphate <=> D-Ribulose 5-phosphate (R01056, EC 5.3.1.6). Catalysed by ribose 5-phosphate isomerase B: rpiB (HKW67_07910).
(6) D-Ribose 5-phosphate + D-Xylulose 5-phosphate <=> Sedoheptulose 7-phosphate + D-Glyceraldehyde 3-phosphate. Sedoheptulose 7-phosphate + D-Glyceraldehyde 3-phosphate <=> D-Ribose 5-phosphate + D-Xylulose 5-phosphate (R01641, EC 2.2.1.1). Catalysed by transketolase: HKW67_00125.
(7) Sedoheptulose 7-phosphate + D-Glyceraldehyde 3-phosphate <=> D-Erythrose 4-phosphate + D-Fructose 6-phosphate. Reaction R08575.
(8) D-Erythrose 4-phosphate + D-Xylulose 5-phosphate <=> D-Fructose 6-phosphate + D-Glyceraldehyde 3-phosphate. D-Fructose 6-phosphate + D-Glyceraldehyde 3-phosphate <=> D-Erythrose 4-phosphate + D-Xylulose 5-phosphate (R01067, EC 2.2.1.1). Catalysed by transketolase: HKW67_00125.
(9) D-Fructose 6-phosphate <=> alpha-D-Glucose 6-phosphate. Reaction R13199 (HKW67_09075), as in step 2 of module M00001.
(10) alpha-D-Glucose 6-phosphate <=> beta-D-Glucose 6-phosphate (R02739, EC 5.3.1.9). Catalysed by glucose-6-phosphate isomerase: HKW67_09075.

## Heme biosynthesis, plants and bacteria, glutamate => heme (module M00121, partly present)
(1) L-Glutamate <=> L-Glutamyl-tRNA(Glu). tRNA(Glu) + L-Glutamate + ATP <=> L-Glutamyl-tRNA(Glu) + Diphosphate + AMP (R05578, EC 6.1.1.17). Catalysed by glutamyl-tRNA synthetase: HKW67_04005, HKW67_08060.
(2) L-Glutamyl-tRNA(Glu) <=> (S)-4-Amino-5-oxopentanoate. Reaction R04109.
(3) (S)-4-Amino-5-oxopentanoate <=> 5-Aminolevulinate. 5-Aminolevulinate <=> (S)-4-Amino-5-oxopentanoate (R02272, EC 5.4.3.8). Catalysed by glutamate-1-semialdehyde 2,1-aminomutase: hemL (HKW67_08510).
(4) 5-Aminolevulinate <=> Porphobilinogen. 2 5-Aminolevulinate <=> Porphobilinogen + 2 H2O (R00036, EC 4.2.1.24). Catalysed by porphobilinogen synthase: hemB (HKW67_01215).
(5) Porphobilinogen <=> Hydroxymethylbilane. 4 Porphobilinogen + H2O <=> Hydroxymethylbilane + 4 Ammonia (R00084, EC 2.5.1.61). Catalysed by hydroxymethylbilane synthase: hemC (HKW67_01210).
(6) Hydroxymethylbilane <=> Uroporphyrinogen III. Reaction R03165.
(7) Uroporphyrinogen III <=> Coproporphyrinogen III. Uroporphyrinogen III <=> Coproporphyrinogen III + 4 CO2 (R03197, EC 4.1.1.37). Catalysed by uroporphyrinogen decarboxylase: hemE (HKW67_08935).
(8) Coproporphyrinogen III <=> Protoporphyrinogen IX. Coproporphyrinogen III + Oxygen <=> Protoporphyrinogen IX + 2 CO2 + 2 H2O (R03220, EC 1.3.3.3). Catalysed by coproporphyrinogen III oxidase: hemF (HKW67_08940).
(9) Protoporphyrinogen IX <=> Protoporphyrin. Protoporphyrinogen IX + 3 Oxygen <=> Protoporphyrin + 3 Hydrogen peroxide (R03222, EC 1.3.3.4). Catalysed by protoporphyrinogen/coproporphyrinogen III oxidase: hemG (HKW67_08945). Alternatively: Protoporphyrinogen IX + 3 Acceptor <=> Protoporphyrin + 3 Reduced acceptor (R12605, EC 1.3.99.-). Catalysed by protoporphyrinogen IX oxidase: hemJ (HKW67_16220).
(10) Protoporphyrin <=> Heme. Protoporphyrin + Fe2+ <=> Heme + 2 H+ (R00310, EC 4.98.1.1). Catalysed by protoporphyrin/coproporphyrin ferrochelatase: hemH (HKW67_22025).

## Reductive citrate cycle (Arnon-Buchanan cycle) (module M00173, partly present)
(1) Acetyl-CoA <=> Pyruvate. 2 Reduced ferredoxin + Acetyl-CoA + CO2 + 2 H+ <=> 2 Oxidized ferredoxin + Pyruvate + CoA (R01196, EC 1.2.7.11). Catalysed by 2-oxoglutarate/2-oxoacid ferredoxin oxidoreductase subunit alpha: HKW67_17655; 2-oxoglutarate/2-oxoacid ferredoxin oxidoreductase subunit beta: HKW67_17650.
(2) Pyruvate <=> Phosphoenolpyruvate. ATP + Pyruvate + Orthophosphate <=> AMP + Phosphoenolpyruvate + Diphosphate (R00206, EC 2.7.9.1). Catalysed by pyruvate, orthophosphate dikinase: HKW67_05320.
(3) Phosphoenolpyruvate <=> Oxaloacetate. Orthophosphate + Oxaloacetate <=> H2O + Phosphoenolpyruvate + CO2 (R00345, EC 4.1.1.31). Catalysed by phosphoenolpyruvate carboxylase: ppc (HKW67_16735).
(4) Oxaloacetate <=> (S)-Malate. Reaction R00342 (mdh), as in step 7 of module M00011.
(5) (S)-Malate <=> Fumarate. Reaction R01082.
(6) Fumarate <=> Succinate. Reaction R02164 or R00402.
(7) Succinate <=> Succinyl-CoA. Reaction R00405 (sucD, sucC), as in step 4 of module M00011.
(8) Succinyl-CoA <=> 2-Oxoglutarate. Reaction R01197 (HKW67_17655, HKW67_17650), as in the alternative to steps 1-2 of module M00011.
(9) 2-Oxoglutarate <=> Isocitrate. Reaction R00267 (HKW67_02740), as in step 3 of module M00010.
(10) Isocitrate <=> cis-Aconitate. Reaction R01900 (acnA), as in step 2 of module M00010.
(11) cis-Aconitate <=> Citrate. Reaction R01325 (acnA), as in step 2 of module M00010.
(12) Citrate <=> (3S)-Citryl-CoA. Reaction R01322.
(13) (3S)-Citryl-CoA <=> Oxaloacetate + Acetyl-CoA. Reaction R00354.

## Shikimate pathway, phosphoenolpyruvate + erythrose-4P => chorismate (module M00022, partly present)
(1) Phosphoenolpyruvate + D-Erythrose 4-phosphate <=> 2-Dehydro-3-deoxy-D-arabino-heptonate 7-phosphate. Phosphoenolpyruvate + D-Erythrose 4-phosphate + H2O <=> 2-Dehydro-3-deoxy-D-arabino-heptonate 7-phosphate + Orthophosphate (R01826, EC 2.5.1.54). Catalysed by 3-deoxy-7-phosphoheptulonate synthase: aroF (HKW67_08420), aroF (HKW67_16240).
(2) 2-Dehydro-3-deoxy-D-arabino-heptonate 7-phosphate <=> 3-Dehydroquinate. 2-Dehydro-3-deoxy-D-arabino-heptonate 7-phosphate <=> 3-Dehydroquinate + Orthophosphate (R03083, EC 4.2.3.4). Catalysed by 3-dehydroquinate synthase: aroB (HKW67_11985).
(3) 3-Dehydroquinate <=> 3-Dehydroshikimate. 3-Dehydroquinate <=> 3-Dehydroshikimate + H2O (R03084, EC 4.2.1.10). Catalysed by 3-dehydroquinate dehydratase II: aroQ (HKW67_04700).
(4) 3-Dehydroshikimate <=> Shikimate. Reaction R02413.
(5) Shikimate <=> Shikimate 3-phosphate. ATP + Shikimate <=> ADP + Shikimate 3-phosphate (R02412, EC 2.7.1.71). Catalysed by shikimate kinase: HKW67_01875.
(6) Shikimate 3-phosphate <=> 5-O-(1-Carboxyvinyl)-3-phosphoshikimate. Phosphoenolpyruvate + Shikimate 3-phosphate <=> Orthophosphate + 5-O-(1-Carboxyvinyl)-3-phosphoshikimate (R03460, EC 2.5.1.19). Catalysed by 3-phosphoshikimate 1-carboxyvinyltransferase: aroA (HKW67_05095).
(7) 5-O-(1-Carboxyvinyl)-3-phosphoshikimate <=> Chorismate. 5-O-(1-Carboxyvinyl)-3-phosphoshikimate <=> Chorismate + Orthophosphate (R01714, EC 4.2.3.5). Catalysed by chorismate synthase: aroC (HKW67_01870).

## Heme biosynthesis, bacteria, glutamyl-tRNA => coproporphyrin III => heme (module M00926, partly present)
(1) L-Glutamyl-tRNA(Glu) <=> (S)-4-Amino-5-oxopentanoate. Reaction R04109.
(2) (S)-4-Amino-5-oxopentanoate <=> 5-Aminolevulinate. Reaction R02272 (hemL), as in step 3 of module M00121.
(3) 5-Aminolevulinate <=> Porphobilinogen. Reaction R00036 (hemB), as in step 4 of module M00121.
(4) Porphobilinogen <=> Hydroxymethylbilane. Reaction R00084 (hemC), as in step 5 of module M00121.
(5) Hydroxymethylbilane <=> Uroporphyrinogen III. Reaction R03165.
(6) Uroporphyrinogen III <=> Coproporphyrinogen III. Reaction R03197 (hemE), as in step 7 of module M00121.
(7) Coproporphyrinogen III <=> Coproporphyrin III. Coproporphyrinogen III + 3 Oxygen <=> Coproporphyrin III + 3 Hydrogen peroxide (R04178, EC 1.3.3.15). Catalysed by protoporphyrinogen/coproporphyrinogen III oxidase: hemG.
(8) Coproporphyrin III <=> Fe-coproporphyrin III. Fe-coproporphyrin III + 2 H+ <=> Coproporphyrin III + Fe2+ (R11329, EC 4.99.1.9). Catalysed by protoporphyrin/coproporphyrin ferrochelatase: hemH.
(9) Fe-coproporphyrin III <=> Heme. Reaction R11522.

## Methionine biosynthesis, aspartate => homoserine => methionine (module M00017, partly present)
(1) L-Aspartate <=> 4-Phospho-L-aspartate. Reaction R00480 (lysC, thrA), as in step 1 of module M00016.
(2) 4-Phospho-L-aspartate <=> L-Aspartate 4-semialdehyde. Reaction R02291 (asd), as in step 2 of module M00016.
(3) L-Aspartate 4-semialdehyde <=> L-Homoserine. L-Homoserine + NAD+ <=> L-Aspartate 4-semialdehyde + NADH + H+ (R01773, EC 1.1.1.3). Catalysed by bifunctional aspartokinase / homoserine dehydrogenase 1: thrA. Alternatively: L-Homoserine + NADP+ <=> L-Aspartate 4-semialdehyde + NADPH + H+ (R01775, EC 1.1.1.3). Catalysed by bifunctional aspartokinase / homoserine dehydrogenase 1: thrA.
(4) L-Homoserine <=> O-Succinyl-L-homoserine. Reaction R01777.
(5) O-Succinyl-L-homoserine <=> L-Cystathionine. Reaction R03260.
(6) From the product of step 3: L-Homoserine <=> O-Phospho-L-homoserine. Reaction R01771.
(7) O-Phospho-L-homoserine <=> L-Cystathionine. Reaction R13363.
(8) L-Cystathionine <=> L-Homocysteine. Reaction R01286.
(9) L-Homocysteine <=> L-Methionine. 5-Methyltetrahydrofolate + L-Homocysteine <=> Tetrahydrofolate + L-Methionine (R00946, EC 2.1.1.13). Catalysed by 5-methyltetrahydrofolate--homocysteine methyltransferase: metH (HKW67_12255).

## C5 isoprenoid biosynthesis, non-mevalonate pathway (module M00096, partly present)
(1) D-Glyceraldehyde 3-phosphate + Pyruvate <=> 1-Deoxy-D-xylulose 5-phosphate. Reaction R05636.
(2) 1-Deoxy-D-xylulose 5-phosphate <=> 2-C-Methyl-D-erythritol 4-phosphate. Reaction R05688.
(3) 2-C-Methyl-D-erythritol 4-phosphate <=> 4-(Cytidine 5'-diphospho)-2-C-methyl-D-erythritol. 2-C-Methyl-D-erythritol 4-phosphate + CTP <=> 4-(Cytidine 5'-diphospho)-2-C-methyl-D-erythritol + Diphosphate (R05633, EC 2.7.7.60). Catalysed by 2-C-methyl-D-erythritol 4-phosphate cytidylyltransferase: ispD (HKW67_05630).
(4) 4-(Cytidine 5'-diphospho)-2-C-methyl-D-erythritol <=> 2-Phospho-4-(cytidine 5'-diphospho)-2-C-methyl-D-erythritol. 4-(Cytidine 5'-diphospho)-2-C-methyl-D-erythritol + ATP <=> 2-Phospho-4-(cytidine 5'-diphospho)-2-C-methyl-D-erythritol + ADP (R05634, EC 2.7.1.148). Catalysed by 4-diphosphocytidyl-2-C-methyl-D-erythritol kinase: ispE (HKW67_08135).
(5) 2-Phospho-4-(cytidine 5'-diphospho)-2-C-methyl-D-erythritol <=> 2-C-Methyl-D-erythritol 2,4-cyclodiphosphate. 2-Phospho-4-(cytidine 5'-diphospho)-2-C-methyl-D-erythritol <=> 2-C-Methyl-D-erythritol 2,4-cyclodiphosphate + CMP (R05637, EC 4.6.1.12). Catalysed by 2-C-methyl-D-erythritol 2,4-cyclodiphosphate synthase: ispF (HKW67_05890).
(6) 2-C-Methyl-D-erythritol 2,4-cyclodiphosphate <=> 1-Hydroxy-2-methyl-2-butenyl 4-diphosphate. 2-C-Methyl-D-erythritol 2,4-cyclodiphosphate + 2 Reduced ferredoxin <=> 1-Hydroxy-2-methyl-2-butenyl 4-diphosphate + H2O + 2 Oxidized ferredoxin (R08689, EC 1.17.7.1). Catalysed by (E)-4-hydroxy-3-methylbut-2-enyl-diphosphate synthase: ispG (HKW67_14745). Alternatively: 1-Hydroxy-2-methyl-2-butenyl 4-diphosphate + H2O + Oxidized flavodoxin <=> 2-C-Methyl-D-erythritol 2,4-cyclodiphosphate + Reduced flavodoxin (R10859, EC 1.17.7.3). Catalysed by (E)-4-hydroxy-3-methylbut-2-enyl-diphosphate synthase: ispG.
(7) 1-Hydroxy-2-methyl-2-butenyl 4-diphosphate <=> Isopentenyl diphosphate. Reaction R05884.
(8) Isopentenyl diphosphate <=> Dimethylallyl diphosphate. Reaction R01123.

## Pyrimidine deoxyribonucleotide biosynthesis, UDP => dTTP (module M00938, partly present)
(1) UDP <=> dUDP. Reaction R02018 (HKW67_10150, HKW67_09940), as in step 7 of module M00053.
(2) dUDP <=> dUTP. Reaction R02331 (ndk), as in step 8 of module M00053.
(3) dUTP <=> dUMP. Reaction R02100.
(4) dUMP <=> dTMP. 5,10-Methylenetetrahydrofolate + dUMP + NADPH + H+ <=> Tetrahydrofolate + dTMP + NADP+ (R06613, EC 2.1.1.148). Catalysed by thymidylate synthase (FAD): thyX (HKW67_12820).
(5) dTMP <=> dTDP. ATP + dTMP <=> ADP + dTDP (R02094, EC 2.7.4.9). Catalysed by dTMP kinase: tmk (HKW67_08435).
(6) dTDP <=> dTTP. ATP + dTDP <=> ADP + dTTP (R02093, EC 2.7.4.6). Catalysed by nucleoside-diphosphate kinase: ndk.

## UDP-MurNAc biosynthesis, Fru-6P => UDP-MurNAc (module M00995, partly present)
(1) D-Fructose 6-phosphate <=> D-Glucosamine 6-phosphate. L-Glutamine + D-Fructose 6-phosphate <=> L-Glutamate + D-Glucosamine 6-phosphate (R00768, EC 2.6.1.16). Catalysed by glutamine---fructose-6-phosphate transaminase (isomerizing): glmS (HKW67_02350).
(2) D-Glucosamine 6-phosphate <=> alpha-D-Glucosamine 1-phosphate. Reaction R02060.
(3) alpha-D-Glucosamine 1-phosphate <=> N-Acetyl-alpha-D-glucosamine 1-phosphate. Reaction R05332.
(4) N-Acetyl-alpha-D-glucosamine 1-phosphate <=> UDP-N-acetyl-alpha-D-glucosamine. Reaction R00416.
(5) UDP-N-acetyl-alpha-D-glucosamine <=> UDP-N-acetyl-3-(1-carboxyvinyl)-D-glucosamine. Phosphoenolpyruvate + UDP-N-acetyl-alpha-D-glucosamine <=> UDP-N-acetyl-3-(1-carboxyvinyl)-D-glucosamine + Orthophosphate (R00660, EC 2.5.1.7). Catalysed by UDP-N-acetylglucosamine 1-carboxyvinyltransferase: murA (HKW67_06330).
(6) UDP-N-acetyl-3-(1-carboxyvinyl)-D-glucosamine <=> UDP-N-acetylmuramate. UDP-N-acetylmuramate + NAD+ <=> UDP-N-acetyl-3-(1-carboxyvinyl)-D-glucosamine + NADH + H+ (R03191, EC 1.3.1.98). Catalysed by UDP-N-acetylmuramate dehydrogenase: murB (HKW67_14875). Alternatively: UDP-N-acetylmuramate + NADP+ <=> UDP-N-acetyl-3-(1-carboxyvinyl)-D-glucosamine + NADPH + H+ (R03192, EC 1.3.1.98). Catalysed by UDP-N-acetylmuramate dehydrogenase: murB.

## GDP-D-Rha4N biosynthesis, Fru-6P => GDP-D-Rha4N (module M01006, partly present)
(1) D-Fructose 6-phosphate <=> D-Mannose 6-phosphate. Reaction R00772.
(2) D-Mannose 6-phosphate <=> D-Mannose 1-phosphate (R01818, EC 5.4.2.8). Catalysed by phosphomannomutase: glmM (HKW67_02345); phosphomannomutase / phosphoglucomutase: HKW67_05805.
(3) D-Mannose 1-phosphate <=> GDP-mannose. GTP + D-Mannose 1-phosphate <=> Diphosphate + GDP-mannose (R00885, EC 2.7.7.13). Catalysed by mannose-1-phosphate guanylyltransferase: HKW67_06390, HKW67_17115.
(4) GDP-mannose <=> GDP-4-dehydro-6-deoxy-D-mannose. Reaction R00888 (gmd), as in step 1 of module M01018.
(5) GDP-4-dehydro-6-deoxy-D-mannose <=> GDP-4-amino-4,6-dideoxy-alpha-D-mannose. GDP-4-amino-4,6-dideoxy-alpha-D-mannose + 2-Oxoglutarate <=> GDP-4-dehydro-6-deoxy-D-mannose + L-Glutamate (R10460, EC 2.6.1.102). Catalysed by perosamine synthetase: HKW67_13460.

## C10-C20 isoprenoid biosynthesis, bacteria (module M00364, partly present)
(1) Dimethylallyl diphosphate + Isopentenyl diphosphate <=> Geranyl diphosphate. Dimethylallyl diphosphate + Isopentenyl diphosphate <=> Diphosphate + Geranyl diphosphate (R01658, EC 2.5.1.1). Catalysed by geranylgeranyl diphosphate synthase, type II: HKW67_05015.
(2) Geranyl diphosphate + Isopentenyl diphosphate <=> trans,trans-Farnesyl diphosphate. Geranyl diphosphate + Isopentenyl diphosphate <=> Diphosphate + trans,trans-Farnesyl diphosphate (R02003, EC 2.5.1.10). Catalysed by geranylgeranyl diphosphate synthase, type II: HKW67_05015.
(3) trans,trans-Farnesyl diphosphate + Isopentenyl diphosphate <=> Geranylgeranyl diphosphate. trans,trans-Farnesyl diphosphate + Isopentenyl diphosphate <=> Diphosphate + Geranylgeranyl diphosphate (R02061, EC 2.5.1.29). Catalysed by geranylgeranyl diphosphate synthase, type II: HKW67_05015.

## Tyrosine degradation, tyrosine => homogentisate (module M00044, partly present)
(1) L-Tyrosine <=> 3-(4-Hydroxyphenyl)pyruvate. Reaction R00734 (HKW67_11090, HKW67_14785, HKW67_16435, HKW67_17725, HKW67_15345), as in step 3 of module M00025.
(2) 3-(4-Hydroxyphenyl)pyruvate <=> Homogentisate. 3-(4-Hydroxyphenyl)pyruvate + Oxygen <=> Homogentisate + CO2 (R02521, EC 1.13.11.27). Catalysed by 4-hydroxyphenylpyruvate dioxygenase: hppD (HKW67_03530).
(3) Homogentisate <=> 4-Maleylacetoacetate. Reaction R02519.
(4) 4-Maleylacetoacetate <=> 4-Fumarylacetoacetate. Reaction R03181.
(5) 4-Fumarylacetoacetate <=> Acetoacetate + Fumarate. Acetoacetate + Fumarate <=> 4-Fumarylacetoacetate + H2O (R01364, EC 3.7.1.2). Catalysed by fumarylacetoacetase: fahA (HKW67_12940).

## NAD biosynthesis, aspartate => quinolinate => NAD (module M00115, partly present)
(1) L-Aspartate <=> Iminoaspartate. Reaction R00481 or R07410 or R07407.
(2) Iminoaspartate <=> Quinolinate. Quinolinate + 2 H2O + Orthophosphate <=> Iminoaspartate + Glycerone phosphate (R04292, EC 2.5.1.72). Catalysed by quinolinate synthase: nadA (HKW67_12955).
(3) Quinolinate <=> Nicotinate D-ribonucleotide. Nicotinate D-ribonucleotide + Diphosphate + CO2 <=> Quinolinate + 5-Phospho-alpha-D-ribose 1-diphosphate (R03348, EC 2.4.2.19). Catalysed by nicotinate-nucleotide pyrophosphorylase (carboxylating): nadC (HKW67_12950).
(4) Nicotinate D-ribonucleotide <=> Deamino-NAD+. ATP + Nicotinate D-ribonucleotide <=> Diphosphate + Deamino-NAD+ (R03005, EC 2.7.7.18). Catalysed by nicotinate-nucleotide adenylyltransferase: nadD (HKW67_04520).
(5) Deamino-NAD+ <=> NAD+. Reaction R00189 or R00257.

## Biotin biosynthesis, pimeloyl-ACP/CoA => biotin (module M00123, partly present)
(1) Pimeloyl-[acyl-carrier protein] <=> 8-Amino-7-oxononanoate. Reaction R10124.
(2) New starting compound: Pimeloyl-CoA <=> 8-Amino-7-oxononanoate. Reaction R03210.
(3) 8-Amino-7-oxononanoate <=> 7,8-Diaminononanoate. S-Adenosyl-L-methionine + 8-Amino-7-oxononanoate <=> S-Adenosyl-4-methylthio-2-oxobutanoate + 7,8-Diaminononanoate (R03231, EC 2.6.1.62). Catalysed by adenosylmethionine---8-amino-7-oxononanoate aminotransferase: HKW67_21710.
